# Cardiolipin Biosynthesis CL(15:0/16:0/i-16:0/i-24:0) (SMP0204839)

Organism: Homo sapiens
Category: Metabolic

## Description
Cardiolipin (CL) is an important component of the inner mitochondrial membrane where it constitutes about 20% of the total lipid composition. It is essential for the optimal function of numerous enzymes that are involved in mitochondrial energy metabolism (Wikipedia). Cardiolipin biosynthesis occurs mainly in the mitochondria, but there also exists an alternative synthesis route for CDP-diacylglycerol that takes place in the endoplasmic reticulum. This second route may supplement this pathway. All membrane-localized enzymes are coloured dark green in the image. First, dihydroxyacetone phosphate (or glycerone phosphate) from glycolysis is used by the cytosolic enzyme glycerol-3-phosphate dehydrogenase [NAD(+)] to synthesize sn-glycerol 3-phosphate. Second, the mitochondrial outer membrane enzyme glycerol-3-phosphate acyltransferase esterifies an acyl-group to the sn-1 position of sn-glycerol 3-phosphate to form 1-acyl-sn-glycerol 3-phosphate (lysophosphatidic acid or LPA). Third, the enzyme 1-acyl-sn-glycerol-3-phosphate acyltransferase converts LPA into phosphatidic acid (PA or 1,2-diacyl-sn-glycerol 3-phosphate) by esterifying an acyl-group to the sn-2 position of the glycerol backbone. PA is then transferred to the inner mitochondrial membrane to continue cardiolipin synthesis. Fourth, magnesium-dependent phosphatidate cytidylyltransferase catalyzes the conversion of PA into CDP-diacylglycerol. Fifth, CDP-diacylglycerol--glycerol-3-phosphate 3-phosphatidyltransferase synthesizes phosphatidylglycerophosphate (PGP). Sixth, phosphatidylglycerophosphatase and protein-tyrosine phosphatase dephosphorylates PGP to form phosphatidylglycerol (PG). Last, cardiolipin synthase catalyzes the synthesis of cardiolipin by transferring a phosphatidyl group from a second CDP-diacylglycerol to PG. It requires a divalent metal cation cofactor.

## Reactions among these elements
1. Dihydroxyacetone phosphate + NADH => Glycerol 3-phosphate + NAD; catalysed by Glycerol-3-phosphate dehydrogenase [NAD(+)], cytoplasmic (GPD1)
2. CDP-DG(15:0/16:0) + Glycerol 3-phosphate => PGP(15:0/16:0) + Cytidine monophosphate; catalysed by CDP-diacylglycerol--glycerol-3-phosphate 3-phosphatidyltransferase, mitochondrial
3. Pentadecanoyl-CoA + Glycerol 3-phosphate => Coenzyme A + LysoPA(15:0/0:0); catalysed by Glycerol-3-phosphate acyltransferase (GPAM), glycerol-3-phosphate acyltransferase

## Proteins
Glycerol-3-phosphate dehydrogenase [NAD(+)], cytoplasmic (GPD1, P21695); 1-Acyl-sn-glycerol-3-phosphate acyltransferase epsilon (AGPAT5, Q9NUQ2); Phosphatidate cytidylyltransferase 2 (CDS2, O95674); CDP-diacylglycerol--glycerol-3-phosphate 3-phosphatidyltransferase, mitochondrial (PGS1, Q32NB8); Phosphatidylglycerophosphatase and protein-tyrosine phosphatase 1 (PTPMT1, Q8WUK0); Cardiolipin synthase (CRLS1, Q9UJA2); Glycerol-3-phosphate acyltransferase

## Genes in the diagram
GPAM

## Metabolites
CDP-DG(15:0/16:0); CDP-DG(i-16:0/i-24:0); Coenzyme A; Cytidine monophosphate; Cytidine triphosphate; Dihydroxyacetone phosphate; Glycerol 3-phosphate; Hydrogen Ion; LysoPA(15:0/0:0); NAD; NADH; PA(15:0/16:0); Pentadecanoyl-CoA; PG(16:0/16:0); PGP(15:0/16:0); Phosphate; Pyrophosphate; Water

## References
PMID 16678169, PMID 21173190, PMID 22409430, PMID 18238778, PMID 16460752, PMID 24549054, PMID 7772607, PMID 14702039, PMID 17974005